# Nucleotide metabolism - Micromonospora cathayae
KEGG pathway mcay01232
Organism: Micromonospora cathayae (Prokaryotes > Bacteria > Actinomycetota > Micromonospora)
Genes are placed on KEGG's reference pathway by orthology. The organism may not use every step.
Only part of this genome's gene assignments is listed here.
Class: Pathway map

Pyrimidine deoxyribonucleotide biosynthesis, UDP => dTTP (module M00938, complete in this genome)
1. UDP <=> dUDP. Reaction R02018.
2. dUDP <=> dUTP. ATP + dUDP <=> ADP + dUTP (R02331, EC 2.7.4.6). Catalysed by nucleoside-diphosphate kinase: ndk (PVK37_31240).
3. dUTP => dUMP. dUTP + H2O <=> dUMP + Diphosphate (R02100, EC 3.6.1.23). Catalysed by dUTP diphosphatase: dut (PVK37_15015).
4. dUMP => dTMP. 5,10-Methylenetetrahydrofolate + dUMP + NADPH + H+ <=> Tetrahydrofolate + dTMP + NADP+ (R06613, EC 2.1.1.148). Catalysed by thymidylate synthase (FAD): thyX (PVK37_14545).
5. dTMP => dTDP. Reaction R02094.
6. dTDP <=> dTTP. ATP + dTDP <=> ADP + dTTP (R02093, EC 2.7.4.6). Catalysed by nucleoside-diphosphate kinase: ndk.

Adenine ribonucleotide biosynthesis, IMP => ADP,ATP (module M00049, complete in this genome)
1. IMP => N6-(1,2-Dicarboxyethyl)-AMP. Reaction R01135.
2. N6-(1,2-Dicarboxyethyl)-AMP => AMP. N6-(1,2-Dicarboxyethyl)-AMP <=> Fumarate + AMP (R01083, EC 4.3.2.2). Catalysed by adenylosuccinate lyase: purB (PVK37_07105).
3. AMP <=> ADP. Reaction R00127 or R00333.
4. ADP <=> ATP. ATP + NDP <=> ADP + Nucleoside triphosphate (R00331, EC 2.7.4.6). Catalysed by nucleoside-diphosphate kinase: ndk.

Deoxyribonucleotide biosynthesis, ADP/GDP/CDP/UDP => dATP/dGTP/dCTP/dUTP (module M00053, partly present)
1. ADP => dADP. Reaction R02017.
2. dADP <=> dATP. ATP + dADP <=> ADP + dATP (R01137, EC 2.7.4.6). Catalysed by nucleoside-diphosphate kinase: ndk.
3. New starting compound: GDP => dGDP. Reaction R02019.
4. dGDP <=> dGTP. ATP + dGDP <=> ADP + dGTP (R01857, EC 2.7.4.6). Catalysed by nucleoside-diphosphate kinase: ndk.
5. New starting compound: CDP => dCDP. Reaction R02024.
6. dCDP <=> dCTP. ATP + dCDP <=> ADP + dCTP (R02326, EC 2.7.4.6). Catalysed by nucleoside-diphosphate kinase: ndk.
7. New starting compound: UDP <=> dUDP. Reaction R02018.
8. dUDP <=> dUTP. Reaction R02331 (ndk), as in step 2 of module M00938.

Guanine ribonucleotide biosynthesis, IMP => GDP,GTP (module M00050, partly present)
1. IMP => Xanthosine 5'-phosphate. Reaction R01130.
2. Xanthosine 5'-phosphate => GMP. ATP + Xanthosine 5'-phosphate + Ammonia <=> AMP + Diphosphate + GMP (R01230, EC 6.3.5.2). Catalysed by GMP synthase (glutamine-hydrolysing): guaA (PVK37_01990). Alternatively: ATP + Xanthosine 5'-phosphate + L-Glutamine + H2O <=> AMP + Diphosphate + GMP + L-Glutamate (R01231, EC 6.3.5.2). Catalysed by GMP synthase (glutamine-hydrolysing): guaA.
3. GMP <=> GDP. Reaction R00332.
4. GDP <=> GTP. ATP + GDP <=> ADP + GTP (R00330, EC 2.7.4.6). Catalysed by nucleoside-diphosphate kinase: ndk.

Pyrimidine ribonucleotide biosynthesis, UMP => UDP/UTP,CDP/CTP (module M00052, partly present)
1. UMP <=> UDP. ATP + UMP <=> ADP + UDP (R00158, EC 2.7.4.22). Catalysed by uridylate kinase: pyrH (PVK37_14145).
2. UDP <=> UTP. ATP + UDP <=> ADP + UTP (R00156, EC 2.7.4.6). Catalysed by nucleoside-diphosphate kinase: ndk.
3. UTP => CTP. Reaction R00571 or R00573.
4. CTP <=> CDP. ATP + CDP <=> ADP + CTP (R00570, EC 2.7.4.6). Catalysed by nucleoside-diphosphate kinase: ndk.

Further reactions
- Inosine <=> Hypoxanthine. Inosine + Orthophosphate <=> Hypoxanthine + alpha-D-Ribose 1-phosphate (R01863, EC 2.4.2.1). Catalysed by purine-nucleoside phosphorylase: deoD (PVK37_04995).
- Hypoxanthine => Xanthine. Hypoxanthine + NAD+ + H2O <=> Xanthine + NADH + H+ (R01768, EC 1.17.1.4). Catalysed by xanthine dehydrogenase YagR molybdenum-binding subunit: PVK37_09445.
- Guanosine <=> Guanine. Guanosine + Orthophosphate <=> Guanine + alpha-D-Ribose 1-phosphate (R02147, EC 2.4.2.1). Catalysed by purine-nucleoside phosphorylase: deoD.
- Adenine <=> AMP. AMP + Diphosphate <=> Adenine + 5-Phospho-alpha-D-ribose 1-diphosphate (R00190, EC 2.4.2.7). Catalysed by adenine phosphoribosyltransferase: PVK37_17425.
- Hypoxanthine => IMP. IMP + Diphosphate <=> Hypoxanthine + 5-Phospho-alpha-D-ribose 1-diphosphate (R01132, EC 2.4.2.8). Catalysed by hypoxanthine phosphoribosyltransferase: hpt (PVK37_04510).
- Deoxyguanosine <=> Guanine. Deoxyguanosine + Orthophosphate <=> Guanine + 2-Deoxy-D-ribose 1-phosphate (R01969, EC 2.4.2.1). Catalysed by purine-nucleoside phosphorylase: deoD.
- Guanine => GMP. GMP + Diphosphate <=> Guanine + 5-Phospho-alpha-D-ribose 1-diphosphate (R01229, EC 2.4.2.8). Catalysed by hypoxanthine phosphoribosyltransferase: hpt.
- Uracil => UMP. UMP + Diphosphate <=> Uracil + 5-Phospho-alpha-D-ribose 1-diphosphate (R00966, EC 2.4.2.9). Catalysed by uracil phosphoribosyltransferase: upp (PVK37_10550); pyrimidine operon attenuation protein / uracil phosphoribosyltransferase: pyrR (PVK37_17680).
- CMP <=> CDP. ATP + CMP <=> ADP + CDP (R00512, EC 2.7.4.25). Catalysed by CMP/dCMP kinase: cmk (PVK37_00915).
- Cytidine => Uridine. Cytidine + H2O <=> Uridine + Ammonia (R01878, EC 3.5.4.5). Catalysed by cytidine deaminase: PVK37_16465.
- dCMP <=> dCDP. ATP + dCMP <=> ADP + dCDP (R01665, EC 2.7.4.25). Catalysed by CMP/dCMP kinase: cmk.
- Deoxycytidine => Deoxyuridine. Deoxycytidine + H2O <=> Deoxyuridine + Ammonia (R02485, EC 3.5.4.5). Catalysed by cytidine deaminase: PVK37_16465.
- dCTP => dUTP. dCTP + H2O <=> dUTP + Ammonia (R02325, EC 3.5.4.13). Catalysed by dCTP deaminase: dcd (PVK37_06645).
- Thymidine <=> Thymine. Thymidine + Orthophosphate <=> Thymine + 2-Deoxy-D-ribose 1-phosphate (R01570, EC 2.4.2.4). Catalysed by thymidine phosphorylase: PVK37_10430.
- Adenosine <=> Adenine. Adenosine + Orthophosphate <=> Adenine + alpha-D-Ribose 1-phosphate (R01561, EC 2.4.2.1). Catalysed by purine-nucleoside phosphorylase: deoD.
- Xanthine => Xanthosine 5'-phosphate. Xanthosine 5'-phosphate + Diphosphate <=> Xanthine + 5-Phospho-alpha-D-ribose 1-diphosphate (R02142, EC 2.4.2.8). Catalysed by hypoxanthine phosphoribosyltransferase: hpt.
- Xanthosine <=> Xanthine. Xanthosine + Orthophosphate <=> Xanthine + alpha-D-Ribose 1-phosphate (R02297, EC 2.4.2.1). Catalysed by purine-nucleoside phosphorylase: deoD.
- XTP => Xanthosine 5'-phosphate. XTP + H2O <=> Xanthosine 5'-phosphate + Diphosphate (R02720, EC 3.6.1.66). Catalysed by XTP/dITP diphosphohydrolase: rdgB (PVK37_12365).
- dIDP <=> dITP. ATP + dIDP <=> ADP + dITP (R03530, EC 2.7.4.6). Catalysed by nucleoside-diphosphate kinase: ndk.
- dITP => 2'-Deoxyinosine 5'-phosphate. dITP + H2O <=> 2'-Deoxyinosine 5'-phosphate + Diphosphate (R03531, EC 3.6.1.66). Catalysed by XTP/dITP diphosphohydrolase: rdgB.
- Deoxyinosine <=> Hypoxanthine. Deoxyinosine + Orthophosphate <=> Hypoxanthine + 2-Deoxy-D-ribose 1-phosphate (R02748, EC 2.4.2.1). Catalysed by purine-nucleoside phosphorylase: deoD.
- IDP <=> ITP. ATP + IDP <=> ADP + ITP (R00722, EC 2.7.4.6). Catalysed by nucleoside-diphosphate kinase: ndk.
- Deoxyadenosine <=> Adenine. Deoxyadenosine + Orthophosphate <=> Adenine + 2-Deoxy-D-ribose 1-phosphate (R02557, EC 2.4.2.1). Catalysed by purine-nucleoside phosphorylase: deoD.

Modules complete in this genome
- Adenine ribonucleotide biosynthesis, IMP => ADP,ATP (M00049)
- Pyrimidine deoxyribonucleotide biosynthesis, UDP => dTTP (M00938)
